# De Novo Triacylglycerol Biosynthesis TG(20:1(11Z)/22:4(7Z,10Z,13Z,16Z)/22:5(4Z,7Z,10Z,13Z,16Z)) (SMP0022875, PW023750)

Organism: Homo sapiens
Category: Metabolic

## Description
A triglyceride (TG, triacylglycerol, TAG, or triacylglyceride) is an ester derived from glycerol and three fatty acids. Triglycerides are the main constituents of body fat in humans and other animals, as well as vegetable fat. They are also present in the blood to enable the bidirectional transference of adipose fat and blood glucose from the liver, and are a major component of human skin oils. (Wikipedia) De novo biosynthesis of triglycerides is also known as the phosphatidic acid pathway, and it is mainly associated with the liver and adipose tissue. All membrane-localized enzymes are coloured dark green in the image. First, dihydroxyacetone phosphate (or glycerone phosphate) from glycolysis is used by the cytosolic enzyme glycerol-3-phosphate dehydrogenase [NAD(+)] to synthesize sn-glycerol 3-phosphate. Second, the mitochondrial outer membrane enzyme glycerol-3-phosphate acyltransferase esterifies an acyl-group to the sn-1 position of sn-glycerol 3-phosphate to form 1-acyl-sn-glycerol 3-phosphate (lysophosphatidic acid or LPA). The next three steps are localized to the endoplasmic reticulum membrane. The enzyme 1-acyl-sn-glycerol-3-phosphate acyltransferase converts LPA into phosphatidic acid (1,2-diacyl-sn-glycerol 3-phosphate) by esterifying an acyl-group to the sn-2 position of the glycerol backbone. Next, magnesium-dependent phosphatidate phosphatase catalyzes the conversion of phosphatidic acid into diacylglycerol. Last, the enzyme diacylglycerol O-acyltransferase synthesizes triacylglycerol from diacylglycerol and a fatty acyl-CoA.

## Reactions and transport
1. NADH + Dihydroxyacetone phosphate + Hydrogen Ion => NAD + Glycerol 3-phosphate; catalysed by Glycerol-3-phosphate dehydrogenase [NAD(+)], cytoplasmic (GPD1)
2. Gondoyl-CoA + Glycerol 3-phosphate => Coenzyme A + LPA(20:1(11Z)/0:0); catalysed by Glycerol-3-phosphate acyltransferase 1, mitochondrial (GPAM)
3. LPA(20:1(11Z)/0:0) + Adrenoyl-CoA => Coenzyme A + PA(20:1(11Z)/22:4(7Z,10Z,13Z,16Z)); catalysed by 1-acyl-sn-glycerol-3-phosphate acyltransferase alpha (AGPAT1)
4. Water + PA(20:1(11Z)/22:4(7Z,10Z,13Z,16Z)) => Phosphate + DG(20:1(11Z)/22:4(7Z,10Z,13Z,16Z)/0:0); catalysed by Phosphatidate phosphatase LPIN1 (LPIN1)
5. Osbondoyl-CoA + DG(20:1(11Z)/22:4(7Z,10Z,13Z,16Z)/0:0) => Coenzyme A + TG(20:1(11Z)/22:4(7Z,10Z,13Z,16Z)/22:5(4Z,7Z,10Z,13Z,16Z)); catalysed by Diacylglycerol O-acyltransferase 1 (DGAT1)

## Linked pathways
Glycolysis via Dihydroxyacetone phosphate

## Proteins
Glycerol-3-phosphate acyltransferase 1, mitochondrial (GPAM, Q9HCL2); Glycerol-3-phosphate dehydrogenase [NAD(+)], cytoplasmic (GPD1, P21695); 1-acyl-sn-glycerol-3-phosphate acyltransferase alpha (AGPAT1, Q99943); Diacylglycerol O-acyltransferase 1 (DGAT1, O75907); Phosphatidate phosphatase LPIN1 (LPIN1, Q14693)

## Metabolites
Adrenoyl-CoA; Coenzyme A; DG(20:1(11Z)/22:4(7Z,10Z,13Z,16Z)/0:0); Dihydroxyacetone phosphate; Glycerol 3-phosphate; Gondoyl-CoA; Hydrogen Ion; LPA(20:1(11Z)/0:0); NAD; NADH; Osbondoyl-CoA; PA(20:1(11Z)/22:4(7Z,10Z,13Z,16Z)); Phosphate; TG(20:1(11Z)/22:4(7Z,10Z,13Z,16Z)/22:5(4Z,7Z,10Z,13Z,16Z)); Water

## References
PMID 18238778, PMID 21873652, PMID 16214399, PMID 8944226, PMID 24549054, PMID 7772607, PMID 14702039, PMID 17974005